Pathway: Biosynthesis of secondary metabolites - Abrus precatorius (Indian licorice) (part 6 of 6)
KEGG pathway aprc01110
Organism: Abrus precatorius (Indian licorice) (Eukaryotes > Plants > Eudicots > Pea family)
Derived from the reference map by orthology, which does not show that the pathway is active here.

Further reactions:
  Kaempferol 3-O-glucoside <=> Kaempferol-3-O-rutinoside. Kaempferol 3-O-glucoside + UDP-L-rhamnose <=> Kaempferol-3-O-rutinoside + UDP (R12046, EC 2.4.1.159). Catalysed by flavonol-3-O-glucoside L-rhamnosyltransferase: 113873325.
  Kaempferol-3-O-galactoside <=> Kaempferol 3-O-beta-D-glucosylgalactoside. Kaempferol-3-O-galactoside + UDP-glucose <=> Kaempferol 3-O-beta-D-glucosylgalactoside + UDP (R08128, EC 2.4.1.-). Catalysed by flavonol-3-O-glucoside/galactoside glucosyltransferase: 113852629, 113853875, 113853877, 113853878, 113854136, 113854472, 113854681, 113856368, 113859147, 113859229.
  cis-3,4-Leucopelargonidin <=> Dihydrokaempferol. cis-3,4-Leucopelargonidin + 2-Oxoglutarate + Oxygen <=> Dihydrokaempferol + Succinate + CO2 + H2O (R06540, EC 1.14.20.4). Catalysed by anthocyanidin synthase: 113870014.
  cis-3,4-Leucopelargonidin <=> Afzelechin. cis-3,4-Leucopelargonidin + NADPH + H+ <=> Afzelechin + NADP+ + H2O (R06615, EC 1.17.1.3). Catalysed by leucoanthocyanidin reductase: 113869601, 113873201.
  Fe-coproporphyrin III <=> Coproporphyrin III. Fe-coproporphyrin III + 2 H+ <=> Coproporphyrin III + Fe2+ (R11329, EC 4.99.1.9). Catalysed by protoporphyrin/coproporphyrin ferrochelatase: 113854015, 113863936, 113866358, 113869161.
  Aminofructose 6-phosphate <=> Iminoerythrose 4-phosphate. Aminofructose 6-phosphate + D-Ribose 5-phosphate <=> Iminoerythrose 4-phosphate + Sedoheptulose 7-phosphate (R06590, EC 2.2.1.1). Catalysed by transketolase: 113849319, 113872668.
  Cadaverine <=> 5-Aminopentanal. Cadaverine + H2O + Oxygen <=> 5-Aminopentanal + Ammonia + Hydrogen peroxide (R06740, EC 1.4.3.21). Catalysed by primary-amine oxidase: 113847759, 113847913, 113854094, 113858463, 113868749, 113868790, 113871841, 113872511, 113873683.
  AMP <=> ADP. ADP + H2O <=> AMP + Orthophosphate (R00122, EC 3.6.1.5). Catalysed by apyrase: 113857165, 113868415; apyrase: 113861190, 113861191, 113861192, 113866914.
  AMP <=> ADP. ATP + AMP <=> 2 ADP (R00127, EC 2.7.4.3). Catalysed by adenylate kinase: 113849545, 113852549, 113862923, 113862998, 113863161, 113865486, 113872761; adenylate kinase: 113848235, 113867904.
  AMP <=> IMP. AMP + H2O <=> IMP + Ammonia (R00181, EC 3.5.4.6). Catalysed by AMP deaminase: 113849257, 113858123.
  IMP <=> 1-(5'-Phosphoribosyl)-5-formamido-4-imidazolecarboxamide. IMP + H2O <=> 1-(5'-Phosphoribosyl)-5-formamido-4-imidazolecarboxamide (R01127, EC 3.5.4.10). Catalysed by phosphoribosylaminoimidazolecarboxamide formyltransferase / IMP cyclohydrolase: 113854526.
  IMP <=> Xanthosine 5'-phosphate. IMP + NAD+ + H2O <=> Xanthosine 5'-phosphate + NADH + H+ (R01130, EC 1.1.1.205). Catalysed by IMP dehydrogenase: 113850350, 113855288.
  Xanthosine 5'-phosphate <=> Xanthine. Xanthosine 5'-phosphate + Diphosphate <=> Xanthine + 5-Phospho-alpha-D-ribose 1-diphosphate (R02142, EC 2.4.2.8). Catalysed by hypoxanthine phosphoribosyltransferase: 113873466.
  Xanthosine 5'-phosphate <=> Xanthosine. Xanthosine 5'-phosphate + H2O <=> Xanthosine + Orthophosphate (R02719, EC 3.1.3.5). Catalysed by 5'/3'-nucleotidase: 113850376, 113852991, 113854909, 113869340.
  L-Asparagine <=> L-Aspartate. L-Asparagine + H2O <=> L-Aspartate + Ammonia (R00485, EC 3.5.1.1). Catalysed by L-asparaginase / beta-aspartyl-peptidase: 113846033, 113846972, 113852957, 113865010, 113865559.
  Sulfate <=> Adenylyl sulfate. ATP + Sulfate <=> Diphosphate + Adenylyl sulfate (R00529, EC 2.7.7.4). Catalysed by 3'-phosphoadenosine 5'-phosphosulfate synthase: 113867067, 113872178.
  L-Asparagine <=> L-Aspartate. ATP + L-Aspartate + L-Glutamine + H2O <=> AMP + Diphosphate + L-Asparagine + L-Glutamate (R00578, EC 6.3.5.4). Catalysed by asparagine synthase (glutamine-hydrolysing): 113846003, 113849759, 113851461.
  N-Acetylornithine <=> L-Ornithine. N-Acetylornithine + H2O <=> Acetate + L-Ornithine (R00669, EC 3.5.1.14, 3.5.1.16). Catalysed by acetylornithine deacetylase: 113869015; aminoacylase: 113846844, 113868729, 113868802.
  (S)-Lactate <=> Pyruvate. (S)-Lactate + NAD+ <=> Pyruvate + NADH + H+ (R00703, EC 1.1.1.27). Catalysed by L-lactate dehydrogenase: 113849921, 113869903.
  Ethanol <=> Acetaldehyde. Ethanol + NADP+ <=> Acetaldehyde + NADPH + H+ (R00746, EC 1.1.1.2). Catalysed by alcohol dehydrogenase (NADP+): 113849306, 113849389, 113860153, 113862633, 113862958, 113863816.
  Ethanol <=> Acetaldehyde. Ethanol + NAD+ <=> Acetaldehyde + NADH + H+ (R00754, EC 1.1.1.1). Catalysed by alcohol dehydrogenase: 113860726, 113867086; S-(hydroxymethyl)glutathione dehydrogenase / alcohol dehydrogenase: 113847783, 113860687, 113863929, 113865227, 113865492, 113872235; alcohol dehydrogenase class-P: 113846337, 113853034, 113868731, 113874521, 113874928.
  5-Phosphoribosylamine <=> 5-Phospho-alpha-D-ribose 1-diphosphate. 5-Phosphoribosylamine + Diphosphate + L-Glutamate <=> L-Glutamine + 5-Phospho-alpha-D-ribose 1-diphosphate + H2O (R01072, EC 2.4.2.14). Catalysed by amidophosphoribosyltransferase: 113864735, 113865151.
  L-Leucine <=> 4-Methyl-2-oxopentanoate. L-Leucine + 2-Oxoglutarate <=> 4-Methyl-2-oxopentanoate + L-Glutamate (R01090, EC 2.6.1.42). Catalysed by branched-chain amino acid aminotransferase: 113858401, 113858581, 113859927, 113865197, 113868885.
  Butanoyl-CoA <=> Crotonoyl-CoA. Butanoyl-CoA + FAD <=> FADH2 + Crotonoyl-CoA (R01175, EC 1.3.3.6, 1.3.8.7). Catalysed by acyl-CoA oxidase: 113849367, 113849475, 113854891, 113858038, 113861818, 113868925, 113872280; acyl-CoA dehydrogenase: 113853149.
  L-Asparagine <=> 3-Cyano-L-alanine. L-Asparagine <=> 3-Cyano-L-alanine + H2O (R01267, EC 3.5.5.4, 4.2.1.65). Catalysed by beta-cyano-L-alanine hydratase/nitrilase: 113858884.
  alpha-D-Glucose <=> beta-D-Glucose (R01602, EC 5.1.3.3). Catalysed by aldose 1-epimerase: 113848302, 113851707, 113851723, 113863081, 113867181, 113867853.
  beta-D-Glucose <=> beta-D-Glucose 6-phosphate. ATP + beta-D-Glucose <=> ADP + beta-D-Glucose 6-phosphate (R01600, EC 2.7.1.1). Catalysed by hexokinase: 113847361, 113849722, 113854835, 113858108, 113867192, 113869561, 113869588.
  alpha-D-Glucose <=> alpha-D-Glucose 6-phosphate. ATP + alpha-D-Glucose <=> ADP + alpha-D-Glucose 6-phosphate (R01786, EC 2.7.1.1). Catalysed by hexokinase: 113847361, 113849722, 113854835, 113858108, 113867192, 113869561, 113869588.
  (S)-3-Hydroxybutanoyl-CoA <=> Acetoacetyl-CoA. (S)-3-Hydroxybutanoyl-CoA + NAD+ <=> Acetoacetyl-CoA + NADH + H+ (R01975, EC 1.1.1.35). Catalysed by enoyl-CoA hydratase/3-hydroxyacyl-CoA dehydrogenase: 113846185, 113867124.
  2-Hexaprenyl-3-methyl-5-hydroxy-6-methoxy-1,4-benzoquinone <=> Ubiquinone-6. 2-Hexaprenyl-3-methyl-5-hydroxy-6-methoxy-1,4-benzoquinone + S-Adenosyl-L-methionine <=> Ubiquinone-6 + S-Adenosyl-L-homocysteine (R02175, EC 2.1.1.64). Catalysed by polyprenyldihydroxybenzoate methyltransferase / 3-demethylubiquinol 3-O-methyltransferase: 113848185.
  N-Acetylornithine <=> N-Acetyl-L-glutamate 5-semialdehyde. N-Acetylornithine + 2-Oxoglutarate <=> N-Acetyl-L-glutamate 5-semialdehyde + L-Glutamate (R02283, EC 2.6.1.11). Catalysed by acetylornithine aminotransferase: 113849973.
  Cinnamaldehyde <=> Cinnamoyl-CoA. Cinnamaldehyde + CoA + NADP+ <=> Cinnamoyl-CoA + NADPH + H+ (R02506, EC 1.2.1.44). Catalysed by cinnamoyl-CoA reductase: 113853999, 113857169.
  (+)-Neomenthol <=> (-)-Menthone. (+)-Neomenthol + NADP+ <=> (-)-Menthone + NADPH + H+ (R02548, EC 1.1.1.208). Catalysed by (+)-neomenthol dehydrogenase: 113848992, 113849289, 113849290, 113849291, 113849292, 113849293, 113849294, 113850407, 113850408, 113860631, 113862477.
  Prunasin <=> Mandelonitrile. Prunasin + H2O <=> Mandelonitrile + D-Glucose (R02558, EC 3.2.1.21). Catalysed by beta-glucosidase: 113852665, 113852666, 113854323, 113854571, 113854573, 113855610, 113856493, 113857379, 113860778, 113862016, 113864867, 113864989, 113865248, 113865442, 113865542, 113866715, 113866716, 113868504; beta-glucosidase: 113846307, 113849425, 113856681, 113862801, 113868043, 113870390, 113874410; beta-glucosidase: 113847369, 113852162, 113852163, 113853808, 113866990.
  Long-chain acyl-CoA <=> Long-chain fatty acid. Long-chain acyl-CoA + H2O <=> Long-chain fatty acid + CoA (R09450, EC 3.1.2.2). Catalysed by acyl-coenzyme A thioesterase 1/2/4: 113849443, 113861748.
  Long-chain acyl-CoA <=> Wax ester (R09474, EC 2.3.1.20). Catalysed by diacylglycerol/phytol O-acyltransferase: 113861568, 113862001.
  Long-chain acyl-CoA <=> Long-chain alcohol. Long-chain acyl-CoA + 2 NADPH + 2 H+ <=> Long-chain alcohol + 2 NADP+ + CoA (R10104, EC 1.2.1.84). Catalysed by alcohol-forming fatty acyl-CoA reductase: 113855939, 113856075, 113857707, 113857708, 113858422, 113858876, 113858993, 113871395.
  Tropine <=> Tropinone. Tropine + NADP+ <=> Tropinone + NADPH + H+ (R02832, EC 1.1.1.206). Catalysed by tropinone reductase I: 113849783, 113849785, 113851624, 113858089, 113861606, 113861608, 113861609, 113861610, 113865555.
  Prunasin <=> Amygdalin. Prunasin + D-Glucose <=> Amygdalin + H2O (R02985, EC 3.2.1.21). Catalysed by beta-glucosidase: 113852665, 113852666, 113854323, 113854571, 113854573, 113855610, 113856493, 113857379, 113860778, 113862016, 113864867, 113864989, 113865248, 113865442, 113865542, 113866715, 113866716, 113868504; beta-glucosidase: 113846307, 113849425, 113856681, 113862801, 113868043, 113870390, 113874410; beta-glucosidase: 113847369, 113852162, 113852163, 113853808, 113866990.
  (S)-3-Hydroxybutanoyl-CoA <=> Crotonoyl-CoA. (S)-3-Hydroxybutanoyl-CoA <=> Crotonoyl-CoA + H2O (R03026, EC 4.2.1.17). Catalysed by enoyl-CoA hydratase: 113848498; enoyl-CoA hydratase/3-hydroxyacyl-CoA dehydrogenase: 113846185, 113867124.
  (S)-2-Methylbutanoyl-CoA <=> 2-Methylbut-2-enoyl-CoA. (S)-2-Methylbutanoyl-CoA + Acceptor <=> 2-Methylbut-2-enoyl-CoA + Reduced acceptor (R03172, EC 1.3.8.7). Catalysed by acyl-CoA dehydrogenase: 113853149.
  Links (S)-2-Methylbutanoyl-CoA and CoA. (S)-2-Methylbutanoyl-CoA + Enzyme N6-(dihydrolipoyl)lysine <=> CoA + [Dihydrolipoyllysine-residue (2-methylpropanoyl)transferase] S-(2-methylbutanoyl)dihydrolipoyllysine (R03174, EC 2.3.1.168). Catalysed by 2-oxoisovalerate dehydrogenase E2 component (dihydrolipoyl transacylase): 113847331.
  Lathosterol <=> 5alpha-Cholest-8-en-3beta-ol (R03353, EC 5.3.3.5). Catalysed by cholestenol Delta-isomerase: 113867878.
  (3Z)-Phytochromobilin <=> Biliverdin. (3Z)-Phytochromobilin + 2 Oxidized ferredoxin <=> Biliverdin + 2 Reduced ferredoxin (R03678, EC 1.3.7.4). Catalysed by phytochromobilin:ferredoxin oxidoreductase: 113846963.
  5-Phosphoribosylamine <=> 5'-Phosphoribosylglycinamide. ATP + 5-Phosphoribosylamine + Glycine <=> ADP + Orthophosphate + 5'-Phosphoribosylglycinamide (R04144, EC 6.3.4.13). Catalysed by phosphoribosylamine---glycine ligase: 113872269.
  5'-Phosphoribosylglycinamide <=> 5'-Phosphoribosyl-N-formylglycinamide. 10-Formyltetrahydrofolate + 5'-Phosphoribosylglycinamide <=> Tetrahydrofolate + 5'-Phosphoribosyl-N-formylglycinamide (R04325, EC 2.1.2.2). Catalysed by phosphoribosylglycinamide formyltransferase: 113849017, 113850287.
  5'-Phosphoribosyl-N-formylglycinamide <=> 2-(Formamido)-N1-(5'-phosphoribosyl)acetamidine. ATP + 5'-Phosphoribosyl-N-formylglycinamide + L-Glutamine + H2O <=> ADP + Orthophosphate + 2-(Formamido)-N1-(5'-phosphoribosyl)acetamidine + L-Glutamate (R04463, EC 6.3.5.3). Catalysed by phosphoribosylformylglycinamidine synthase: 113850168, 113850302.
  2-(Formamido)-N1-(5'-phosphoribosyl)acetamidine <=> Aminoimidazole ribotide. ATP + 2-(Formamido)-N1-(5'-phosphoribosyl)acetamidine <=> ADP + Orthophosphate + Aminoimidazole ribotide (R04208, EC 6.3.3.1). Catalysed by phosphoribosylformylglycinamidine cyclo-ligase: 113855001.
  1-(5-Phospho-D-ribosyl)-5-amino-4-imidazolecarboxylate <=> Aminoimidazole ribotide. 1-(5-Phospho-D-ribosyl)-5-amino-4-imidazolecarboxylate <=> Aminoimidazole ribotide + CO2 (R04209, EC 4.1.1.21). Catalysed by phosphoribosylaminoimidazole carboxylase: 113872785.
  1-(5-Phospho-D-ribosyl)-5-amino-4-imidazolecarboxylate <=> 1-(5'-Phosphoribosyl)-5-amino-4-(N-succinocarboxamide)-imidazole. ATP + 1-(5-Phospho-D-ribosyl)-5-amino-4-imidazolecarboxylate + L-Aspartate <=> ADP + Orthophosphate + 1-(5'-Phosphoribosyl)-5-amino-4-(N-succinocarboxamide)-imidazole (R04591, EC 6.3.2.6). Catalysed by phosphoribosylaminoimidazole-succinocarboxamide synthase: 113846422.
  1-(5'-Phosphoribosyl)-5-amino-4-(N-succinocarboxamide)-imidazole <=> 1-(5'-Phosphoribosyl)-5-amino-4-imidazolecarboxamide. 1-(5'-Phosphoribosyl)-5-amino-4-(N-succinocarboxamide)-imidazole <=> Fumarate + 1-(5'-Phosphoribosyl)-5-amino-4-imidazolecarboxamide (R04559, EC 4.3.2.2). Catalysed by adenylosuccinate lyase: 113846612.
  1-(5'-Phosphoribosyl)-5-amino-4-imidazolecarboxamide <=> 1-(5'-Phosphoribosyl)-5-formamido-4-imidazolecarboxamide. 10-Formyltetrahydrofolate + 1-(5'-Phosphoribosyl)-5-amino-4-imidazolecarboxamide <=> Tetrahydrofolate + 1-(5'-Phosphoribosyl)-5-formamido-4-imidazolecarboxamide (R04560, EC 2.1.2.3). Catalysed by phosphoribosylaminoimidazolecarboxamide formyltransferase / IMP cyclohydrolase: 113854526.
  (2S,3S)-3-Hydroxy-2-methylbutanoyl-CoA <=> 2-Methylbut-2-enoyl-CoA. (2S,3S)-3-Hydroxy-2-methylbutanoyl-CoA <=> 2-Methylbut-2-enoyl-CoA + H2O (R04204, EC 4.2.1.17). Catalysed by enoyl-CoA hydratase: 113848498.
  (-)-Jasmonic acid <=> Methyl jasmonate. S-Adenosyl-L-methionine + (-)-Jasmonic acid <=> S-Adenosyl-L-homocysteine + Methyl jasmonate (R05759, EC 2.1.1.141). Catalysed by jasmonate O-methyltransferase: 113848162.
  Divinyl chlorophyllide a <=> Chlorophyllide. Divinyl chlorophyllide a + NADPH + H+ <=> Chlorophyllide + NADP+ (R06272, EC 1.3.1.75). Catalysed by divinyl chlorophyllide a 8-vinyl-reductase: 113874649.
  Chlorophyllide <=> Protochlorophyllide. Chlorophyllide + NADP+ <=> Protochlorophyllide + NADPH + H+ (R03845, EC 1.3.1.33). Catalysed by protochlorophyllide reductase: 113853555, 113864797.
  Protochlorophyllide <=> Divinylprotochlorophyllide. Divinylprotochlorophyllide + NADPH + H+ <=> Protochlorophyllide + NADP+ (R06896, EC 1.3.1.75). Catalysed by divinyl chlorophyllide a 8-vinyl-reductase: 113874649.
  Chlorophyllide <=> Chlorophyll a. Chlorophyll a + H2O <=> Chlorophyllide + Phytol (R05618, EC 3.1.1.14). Catalysed by chlorophyllase: 113866769, 113872403.
  Chlorophyll a <=> Pheophytin a. Chlorophyll a + 2 H+ <=> Pheophytin a + Magnesium cation (R08584, EC 4.99.1.10). Catalysed by magnesium dechelatase: 113851144, 113853161, 113869257.
  Chlorophyllide <=> Chlorophyll a. Chlorophyllide + Phytyl diphosphate <=> Chlorophyll a + Diphosphate (R06284, EC 2.5.1.62). Catalysed by chlorophyll/bacteriochlorophyll a synthase: 113861494.
  Chlorophyllide <=> 7(1)-Hydroxychlorophyllide a. Chlorophyllide + Oxygen + NADPH + H+ <=> 7(1)-Hydroxychlorophyllide a + H2O + NADP+ (R08203, EC 1.14.13.122). Catalysed by chlorophyllide a oxygenase: 113871002.
  7(1)-Hydroxychlorophyllide a <=> Chlorophyllide b. 7(1)-Hydroxychlorophyllide a + Oxygen + NADPH + H+ <=> Chlorophyllide b + 2 H2O + NADP+ (R08204, EC 1.14.13.122). Catalysed by chlorophyllide a oxygenase: 113871002.
  Chlorophyllide b <=> Chlorophyll b. Chlorophyllide b + Phytyl diphosphate <=> Chlorophyll b + Diphosphate (R09067, EC 2.5.1.62). Catalysed by chlorophyll/bacteriochlorophyll a synthase: 113861494.
  Chlorophyll b <=> 7(1)-Hydroxychlorophyll a. 7(1)-Hydroxychlorophyll a + NAD+ <=> Chlorophyll b + NADH + H+ (R09069, EC 1.1.1.294). Catalysed by chlorophyll(ide) b reductase: 113864943, 113866960.
  7(1)-Hydroxychlorophyll a <=> Chlorophyll a. 7(1)-Hydroxychlorophyll a + 2 Reduced ferredoxin + 2 H+ <=> Chlorophyll a + 2 Oxidized ferredoxin + H2O (R09071, EC 1.17.7.2). Catalysed by 7-hydroxymethyl chlorophyll a reductase: 113873782.
  Chlorophyll b <=> 7(1)-Hydroxychlorophyll a. 7(1)-Hydroxychlorophyll a + NADP+ <=> Chlorophyll b + NADPH + H+ (R09070, EC 1.1.1.294). Catalysed by chlorophyll(ide) b reductase: 113864943, 113866960.
  Chlorophyllide b <=> Chlorophyll b. Chlorophyll b + H2O <=> Chlorophyllide b + Phytol (R09068, EC 3.1.1.14). Catalysed by chlorophyllase: 113866769, 113872403.
  7(1)-Hydroxychlorophyllide a <=> Chlorophyllide b. 7(1)-Hydroxychlorophyllide a + NAD+ <=> Chlorophyllide b + NADH + H+ (R08914, EC 1.1.1.294). Catalysed by chlorophyll(ide) b reductase: 113864943, 113866960.
  7(1)-Hydroxychlorophyllide a <=> Chlorophyllide b. 7(1)-Hydroxychlorophyllide a + NADP+ <=> Chlorophyllide b + NADPH + H+ (R08915, EC 1.1.1.294). Catalysed by chlorophyll(ide) b reductase: 113864943, 113866960.
  Chlorophyllide <=> Pheophorbide a. Chlorophyllide + 2 H+ <=> Pheophorbide a + Magnesium cation (R09033, EC 4.99.1.10). Catalysed by magnesium dechelatase: 113851144, 113853161, 113869257.
  Pheophorbide a <=> Red chlorophyll catabolite. Pheophorbide a + 2 Reduced ferredoxin + 2 H+ + Oxygen <=> Red chlorophyll catabolite + 2 Oxidized ferredoxin (R08921, EC 1.14.15.17). Catalysed by pheophorbide a oxygenase: 113857686.
  Bacteriochlorophyllide a <=> Geranylgeranyl bacteriochlorophyllide a. Geranylgeranyl diphosphate + Bacteriochlorophyllide a <=> Geranylgeranyl bacteriochlorophyllide a + Diphosphate (R11514, EC 2.5.1.133). Catalysed by chlorophyll/bacteriochlorophyll a synthase: 113861494.
  Divinyl chlorophyllide a <=> Divinylprotochlorophyllide. Divinyl chlorophyllide a + NADP+ <=> Divinylprotochlorophyllide + NADPH + H+ (R06286, EC 1.3.1.33). Catalysed by protochlorophyllide reductase: 113853555, 113864797.
  (-)-Epiafzelechin <=> Pelargonidin. (-)-Epiafzelechin + 2 NADP+ <=> Pelargonidin + 2 NADPH + H+ (R06541, EC 1.3.1.77). Catalysed by anthocyanidin reductase: 113858180, 113859920.
  (-)-Epicatechin <=> Cyanidin. (-)-Epicatechin + 2 NADP+ <=> Cyanidin + 2 NADPH + H+ (R06542, EC 1.3.1.77). Catalysed by anthocyanidin reductase: 113858180, 113859920.
  Cyanidin <=> Leucocyanidin. Cyanidin + Succinate + CO2 + 2 H2O <=> Leucocyanidin + 2-Oxoglutarate + Oxygen + H+ (R05036, EC 1.14.20.4). Catalysed by anthocyanidin synthase: 113870014.
  Leucocyanidin <=> Taxifolin. Leucocyanidin + NADP+ <=> Taxifolin + NADPH + H+ (R03636, EC 1.1.1.219). Catalysed by bifunctional dihydroflavonol 4-reductase/flavanone 4-reductase: 113845972, 113846034.
  Leucocyanidin <=> Taxifolin. Leucocyanidin + 2-Oxoglutarate + Oxygen <=> Taxifolin + Succinate + CO2 + H2O (R05723, EC 1.14.20.4). Catalysed by anthocyanidin synthase: 113870014.
  Leucocyanidin <=> (+)-Catechin. Leucocyanidin + NADPH + H+ <=> (+)-Catechin + NADP+ + H2O (R06532, EC 1.17.1.3). Catalysed by leucoanthocyanidin reductase: 113869601, 113873201.
  (-)-Epigallocatechin <=> Delphinidin. (-)-Epigallocatechin + 2 NADP+ <=> Delphinidin + 2 NADPH + H+ (R06543, EC 1.3.1.77). Catalysed by anthocyanidin reductase: 113858180, 113859920.
  Delphinidin <=> Leucodelphinidin. Delphinidin + Succinate + CO2 + 2 H2O <=> Leucodelphinidin + 2-Oxoglutarate + Oxygen + H+ (R05037, EC 1.14.20.4). Catalysed by anthocyanidin synthase: 113870014.
  Leucodelphinidin <=> Dihydromyricetin. Leucodelphinidin + NADP+ <=> Dihydromyricetin + NADPH + H+ (R05038, EC 1.1.1.219). Catalysed by bifunctional dihydroflavonol 4-reductase/flavanone 4-reductase: 113845972, 113846034.
  Leucodelphinidin <=> (+)-Gallocatechin. Leucodelphinidin + NADPH + H+ <=> (+)-Gallocatechin + NADP+ + H2O (R06533, EC 1.17.1.3). Catalysed by leucoanthocyanidin reductase: 113869601, 113873201.
  Lathosterol <=> 7-Dehydrocholesterol. Lathosterol + 2 Ferrocytochrome b5 + Oxygen + 2 H+ <=> 7-Dehydrocholesterol + 2 Ferricytochrome b5 + 2 H2O (R07215, EC 1.14.19.20). Catalysed by Delta7-sterol 5-desaturase: 113867234.
  1,7-Dimethylxanthine <=> 1,7-Dimethyluric acid. 1,7-Dimethylxanthine + Oxygen + H2O <=> 1,7-Dimethyluric acid + Hydrogen peroxide (R07977, EC 1.17.3.2). Catalysed by xanthine dehydrogenase/oxidase: 113854968.
  Primary fluorescent chlorophyll catabolite <=> Red chlorophyll catabolite. Primary fluorescent chlorophyll catabolite + 2 Oxidized ferredoxin <=> Red chlorophyll catabolite + 2 Reduced ferredoxin + 2 H+ (R09032, EC 1.3.7.12). Catalysed by red chlorophyll catabolite reductase: 113847072.
  Long-chain aldehyde <=> Alkane. Long-chain aldehyde <=> Alkane + CO (R09466, EC 4.1.99.5). Catalysed by aldehyde decarbonylase: 113850617, 113850618, 113863345.
  (2E,6E)-Farnesol <=> trans,trans-Farnesyl phosphate. (2E,6E)-Farnesol + CTP <=> trans,trans-Farnesyl phosphate + CDP (R09849, EC 2.7.1.216). Catalysed by farnesol kinase: 113850147.
  (+)-Secoisolariciresinol <=> (-)-Lariciresinol. (+)-Secoisolariciresinol + NADP+ <=> (-)-Lariciresinol + NADPH + H+ (R10228, EC 1.23.1.4). Catalysed by pinoresinol/lariciresinol reductase: 113858524, 113869210, 113869519.
  (-)-Lariciresinol <=> (-)-Pinoresinol. (-)-Lariciresinol + NADP+ <=> (-)-Pinoresinol + NADPH + H+ (R10227, EC 1.23.1.3). Catalysed by pinoresinol/lariciresinol reductase: 113858524, 113869210, 113869519.
  (2E,6E)-Farnesol <=> 2-trans,6-trans-Farnesal. (2E,6E)-Farnesol + NAD+ <=> 2-trans,6-trans-Farnesal + NADH + H+ (R10412, EC 1.1.1.354). Catalysed by NAD+-dependent farnesol dehydrogenase: 113864806.
  Very-long-chain (3R)-3-hydroxyacyl-CoA <=> Very-long-chain 3-oxoacyl-CoA. Very-long-chain (3R)-3-hydroxyacyl-CoA + NADP+ <=> Very-long-chain 3-oxoacyl-CoA + NADPH + H+ (R10826, EC 1.1.1.330). Catalysed by 17beta-estradiol 17-dehydrogenase / very-long-chain 3-oxoacyl-CoA reductase: 113849272, 113850388, 113874862.
  Very-long-chain (3R)-3-hydroxyacyl-CoA <=> Very-long-chain trans-2,3-dehydroacyl-CoA. Very-long-chain (3R)-3-hydroxyacyl-CoA <=> Very-long-chain trans-2,3-dehydroacyl-CoA + H2O (R10827, EC 4.2.1.134). Catalysed by very-long-chain (3R)-3-hydroxyacyl-CoA dehydratase: 113858516, 113858824.
  Very-long-chain trans-2,3-dehydroacyl-CoA <=> Very-long-chain acyl-CoA. Very-long-chain acyl-CoA + NADP+ <=> Very-long-chain trans-2,3-dehydroacyl-CoA + NADPH + H+ (R10828, EC 1.3.1.93). Catalysed by very-long-chain enoyl-CoA reductase: 113846884.
  Bacteriochlorophyll a <=> Geranylgeranyl bacteriochlorophyllide a. Bacteriochlorophyll a + 3 NADP+ <=> Geranylgeranyl bacteriochlorophyllide a + 3 NADPH + 3 H+ (R11226, EC 1.3.1.111). Catalysed by geranylgeranyl diphosphate/geranylgeranyl-bacteriochlorophyllide a reductase: 113846755, 113847511.
  Dihydro-4-coumaroyl-CoA <=> Phloretin. Dihydro-4-coumaroyl-CoA + 3 Malonyl-CoA <=> Phloretin + 4 CoA + 3 CO2 (R12117, EC 2.3.1.74). Catalysed by chalcone synthase: 113849934, 113849935, 113853010, 113853230, 113861406, 113861423, 113864675, 113868972.
  Phloretin <=> Phlorizin. UDP-glucose + Phloretin <=> UDP + Phlorizin (R12088, EC 2.4.1.357). Catalysed by phlorizin synthase: 113874864.
  9-Hydroxy-12-oxo-10(E),15(Z)-octadecadienoic acid <=> 9-Hydroxy-12-oxo-15(Z)-octadecenoic acid. 9-Hydroxy-12-oxo-10(E),15(Z)-octadecadienoic acid + NADPH + H+ <=> 9-Hydroxy-12-oxo-15(Z)-octadecenoic acid + NADP+ (R12141, EC 1.3.1.-). Catalysed by chloroplastic oxoene reductase: 113850089, 113864315, 113865218.
  Links (11R)-Methyl carlactonoate and (11R)-Hydroxymethyl carlactonoate. (11R)-Methyl carlactonoate + 2-Oxoglutarate + Oxygen <=> (11R)-Hydroxymethyl carlactonoate + Succinate + CO2 (R13562, EC 1.14.11.-). Catalysed by methylcarlactonoate oxidoreductase: 113853142.
  UDP-glucose <=> D-Glucose 1-phosphate. UDP-glucose + H2O <=> UMP + D-Glucose 1-phosphate (R00287, EC 3.6.1.9). Catalysed by ectonucleotide pyrophosphatase/phosphodiesterase family member 1/3: 113855768.
  UDP-glucose <=> D-Glucose 1-phosphate. UTP + D-Glucose 1-phosphate <=> Diphosphate + UDP-glucose (R00289, EC 2.7.7.64, 2.7.7.9). Catalysed by UTP--glucose-1-phosphate uridylyltransferase: 113845858, 113849493, 113864693; UDP-sugar pyrophosphorylase: 113869536.
  UDP-glucose <=> Amylose. UDP-glucose + Amylose <=> UDP + Amylose (R00292, EC 2.4.1.242). Catalysed by granule-bound starch synthase: 113851387, 113873743.
  D-Fructose <=> D-Fructose 6-phosphate. ATP + D-Fructose <=> ADP + D-Fructose 6-phosphate (R00760, EC 2.7.1.1, 2.7.1.4). Catalysed by hexokinase: 113847361, 113849722, 113854835, 113858108, 113867192, 113869561, 113869588; fructokinase: 113845880, 113852304, 113856587, 113864773, 113867531, 113871329, 113873291.
  UDP-glucose <=> Sucrose 6'-phosphate. UDP-glucose + D-Fructose 6-phosphate <=> UDP + Sucrose 6'-phosphate (R00766, EC 2.4.1.14). Catalysed by sucrose-phosphate synthase: 113846990, 113848265, 113855239.
  Sucrose 6'-phosphate <=> Sucrose. Sucrose 6'-phosphate + H2O <=> Sucrose + Orthophosphate (R00805, EC 3.1.3.24). Catalysed by sucrose-6-phosphatase: 113871066, 113873679.
  Sucrose <=> D-Fructose. Sucrose + H2O <=> D-Fructose + D-Glucose (R00801, EC 3.2.1.20, 3.2.1.26). Catalysed by alpha-glucosidase: 113865594, 113867972; beta-fructofuranosidase: 113849559, 113849775, 113849833, 113851025, 113856638, 113860944, 113864828, 113869124, 113873462, 113874869.
  Sucrose <=> UDP-glucose. UDP-glucose + D-Fructose <=> UDP + Sucrose (R00806, EC 2.4.1.13). Catalysed by sucrose synthase: 113846477, 113848337, 113849368, 113852999, 113853320, 113863028, 113866733.
  UDP-glucose <=> alpha,alpha'-Trehalose 6-phosphate. UDP-glucose + alpha-D-Glucose 6-phosphate <=> UDP + alpha,alpha'-Trehalose 6-phosphate (R02737, EC 2.4.1.15). Catalysed by trehalose 6-phosphate synthase/phosphatase: 113845806, 113856428, 113857512, 113858020, 113860004, 113864541, 113868380, 113869966, 113871154, 113871627.
  alpha,alpha'-Trehalose 6-phosphate <=> alpha,alpha-Trehalose. alpha,alpha'-Trehalose 6-phosphate + H2O <=> alpha,alpha-Trehalose + Orthophosphate (R02778, EC 3.1.3.12). Catalysed by trehalose 6-phosphate phosphatase: 113846515, 113849394, 113850071, 113851083, 113867083, 113869352, 113872037; trehalose 6-phosphate synthase/phosphatase: 113845806, 113856428, 113857512, 113858020, 113860004, 113864541, 113868380, 113869966, 113871154, 113871627.
  Links UDP-glucose and UDP-6-sulfoquinovose. UDP-glucose + Sulfite <=> UDP-6-sulfoquinovose + H2O (R05775, EC 3.13.1.1). Catalysed by UDP-sulfoquinovose synthase: 113861622.
  (S)-3-Methyl-2-oxopentanoic acid + Enzyme N6-(lipoyl)lysine <=> [Dihydrolipoyllysine-residue (2-methylpropanoyl)transferase] S-(2-methylbutanoyl)dihydrolipoyllysine + CO2 (R04225, EC 1.2.4.4). Catalysed by 2-oxoisovalerate dehydrogenase E1 component subunit alpha: 113847048, 113871198; 2-oxoisovalerate dehydrogenase E1 component subunit beta: 113860151.
  Prephytoene diphosphate <=> all-trans-Phytoene + Diphosphate (R07270, EC 2.5.1.32). Catalysed by 15-cis-phytoene synthase: 113845809, 113851327, 113854817, 113874108.
  Episterol + 2 Ferrocytochrome b5 + Oxygen + 2 H+ <=> 5,7,24(28)-Ergostatrienol + 2 Ferricytochrome b5 + 2 H2O (R07505). Catalysed by Delta7-sterol 5-desaturase: 113867234.
  Enzyme N6-(dihydrolipoyl)lysine + NAD+ <=> Enzyme N6-(lipoyl)lysine + NADH + H+ (R07618, EC 1.8.1.4). Catalysed by dihydrolipoyl dehydrogenase: 113847044, 113847447, 113852947.

Other genes on the map:
  113847608: pyruvate, phosphate dikinase, chloroplastic isoform X1 [K01006; EC 2.7.9.1]
  113850416: pyruvate decarboxylase 2-like [K01568; EC 4.1.1.1]
  113852036: pyruvate decarboxylase 2-like [K01568; EC 4.1.1.1]
  113861001: pyruvate decarboxylase 2 [K01568; EC 4.1.1.1]
  113873786: pyruvate decarboxylase 1 [K01568; EC 4.1.1.1]
  113855026: N-carbamoylputrescine amidase isoform X1 [K12251; EC 3.5.1.53]
  113874781: cytochrome P450 734A1 [K15639; EC 1.14.-.-]
  113846254: cytochrome P450 711A1-like isoform X1 [K20771; EC 1.14.-.-]
  113865926: cytochrome P450 711A1-like [K20771; EC 1.14.-.-]
  113847132: gamma-glutamyl peptidase 3-like [K22314; EC 3.4.19.16]
  113852959: gamma-glutamyl peptidase 5-like [K22314; EC 3.4.19.16]
  113859095: gamma-glutamyl peptidase 5-like [K22314; EC 3.4.19.16]

Modules complete in this genome:
  Lysine biosynthesis, DAP aminotransferase pathway, aspartate => lysine (M00527)
  Tocopherol/tocotorienol biosynthesis, homogentisate + phytyl/geranylgeranyl-PP => tocopherol/tocotorienol (M00112)
  Jasmonic acid biosynthesis (M00113)
  Valine/isoleucine biosynthesis, pyruvate => valine / 2-oxobutanoate => isoleucine (M00019)
  Cysteine biosynthesis, serine => cysteine (M00021)
  Shikimate pathway, phosphoenolpyruvate + erythrose-4P => chorismate (M00022)
  Tryptophan biosynthesis, chorismate => tryptophan (M00023)
  Riboflavin biosynthesis, plants and bacteria, GTP => riboflavin/FMN/FAD (M00125)
  Ethylene biosynthesis, methionine => ethylene (M00368)
  C10-C20 isoprenoid biosynthesis, bacteria (M00364)
  C10-C20 isoprenoid biosynthesis, plants (M00366)
  Histidine biosynthesis, PRPP => histidine (M00026)
  Tyrosine biosynthesis, chorismate => arogenate => tyrosine (M00040)
  Flavanone biosynthesis, phenylalanine => naringenin (M00137)
  Flavonoid biosynthesis, naringenin => pelargonidin (M00138)
  Monolignol biosynthesis, phenylalanine/tyrosine => monolignol (M00039)
  Castasterone biosynthesis, plants, campesterol => castasterone (M00371)
  Glyoxylate cycle (M00012)
  Abscisic acid biosynthesis, plants, 9'-cis-neoxanthin/9-cis-violaxanthin => abscisic acid (M00372)
  Ascorbate biosynthesis, plants, fructose-6P => ascorbate (M00114)
  Threonine biosynthesis, aspartate => homoserine => threonine (M00018)
  Heme biosynthesis, plants and bacteria, glutamate => heme (M00121)
  C5 isoprenoid biosynthesis, mevalonate pathway (M00095)
  C5 isoprenoid biosynthesis, non-mevalonate pathway (M00096)
  Lycopene biosynthesis, geranylgeranyl-PP => lycopene (M00097)
  Photorespiration (M00532)
  Leucine biosynthesis, 2-oxoisovalerate => 2-oxoisocaproate (M00432)
  Phenylalanine biosynthesis, chorismate => arogenate => phenylalanine (M00910)
  Gibberellin A12 biosynthesis, plants, GAPP => GA12 (M00927)
  Flavanone biosynthesis, p-coumaroyl-CoA => liquiritigenin (M00940)
  Phytosterol biosynthesis, squalene 2,3-epoxide => campesterol/sitosterol (M00917)
  Phylloquinone biosynthesis, chorismate (+ phytyl-PP) => phylloquinol (M00932)
  Plastoquinone biosynthesis, homogentisate + solanesyl-PP => plastoquinol (M00933)
  Isoflavone biosynthesis, liquiritigenin/naringenin => daidzein/genistein (M00941)
  Pterocarpan biosynthesis, daidzein => medicarpin (M00942)
  Gibberellin A4/A1 biosynthesis, plants, GA12/GA53 => GA4/GA1 (M00928)
  Lutein biosynthesis, plants, lycopene => lutein (M01040)
  Xanthophyll cycle (M01046)
  Zeaxanthin biosynthesis, lycopene => beta-carotene => zeaxanthin (M01045)
